AGORA2 Enterococcus faecium E3083: genome-scale metabolic model of Enterococcus faecium E3083 (version 2.01)
AGORA2 reconstructs the metabolism of human-associated microbes: drafts from KBase/ModelSEED refined with the DEMETER pipeline (Heinken et al. 2023, PMID 36658342).

The model has 1077 reactions, 955 metabolites and 749 genes. Metabolites by compartment: cytosol 807, extracellular space 148.

Subsystems (reactions, genes):
- Exchange/demand reaction: 161, 112
- Transport, extracellular: 156, 185
- Glycerophospholipid metabolism: 112, 20
- Fatty acid synthesis: 101, 6
- Cell wall biosynthesis: 63, 27
- Nucleotide interconversion: 57, 32
- Glycolysis/gluconeogenesis: 29, 39
- Pentose phosphate pathway: 23, 23
- Pyrimidine synthesis: 22, 15
- Ubiquinone and other terpenoid-quinone biosynthesis: 19, 3
- Pyruvate metabolism: 18, 19
- Peptide metabolism: 18, 3
- Methionine and cysteine metabolism: 13, 18
- Aminosugar metabolism: 12, 13
- Terpenoid backbone biosynthesis: 12, 5
- Arginine and proline metabolism: 11, 10
- Pentose and glucuronate interconversions: 11, 13
- Purine synthesis: 11, 12
- Phenylalanine metabolism: 11, 13
- Folate metabolism: 11, 12
- Galactose metabolism: 10, 14
- Fructose and mannose metabolism: 10, 10
- NAD metabolism: 10, 8
- CoA synthesis: 9, 10
- Starch and sucrose metabolism: 9, 10
- Glycine, serine, alanine, and threonine metabolism: 8, 9
- Lysine metabolism: 7, 7
- Purine catabolism: 7, 6
- Valine, leucine, and isoleucine metabolism: 7, 4
- Pyrimidine catabolism: 7, 7
- Vitamin B12 metabolism: 6, 0
- Alanine and aspartate metabolism: 6, 7
- Glutamate metabolism: 6, 6
- Reactions with no subsystem: 6, 6
- Citric acid cycle: 6, 7
- Tyrosine metabolism: 5, 7
- Squalene and cholesterol synthesis: 5, 5
- Thiamine metabolism: 5, 7
- Propanoate metabolism: 4, 4
- Nucleotide salvage pathway: 4, 4
- Glutathione metabolism: 4, 5
- Plant polysaccharide degradation: 4, 2
- Drug metabolism: 4, 3
- Cholesterol metabolism: 4, 4
- Vitamin B6 metabolism: 4, 5
- Vitamin B2 metabolism: 4, 5
- Bile acid metabolism: 4, 1
- Fatty acid oxidation: 3, 5
- Ascorbate and aldarate metabolism: 3, 2
- Glyoxylate and dicarboxylate metabolism: 3, 3
- Inositol phosphate metabolism: 3, 1
- ROS detoxification: 3, 3
- Benzoate degradation: 2, 2
- Butanoate metabolism: 2, 1
- Nucleotide sugar metabolism: 2, 3
- Urea cycle: 2, 1
- Others: 2, 5
- Unassigned: 2, 6
- Phosphonate and phosphinate metabolism: 1, 1
- Biotin metabolism: 1, 3
- Heme synthesis: 1, 1
- Heparan sulfate degradation: 1, 2
- tRNA Charging: 1, 1
- Miscellaneous: 1, 0
- Histidine metabolism: 1, 1
- Selenoamino acid metabolism: 1, 1
- Biosynthesis of siderophore group nonribosomal peptides: 1, 3
- Aminophosphonate metabolism: 1, 1
- Oxidative phosphorylation: 1, 1
- Lipoate metabolism: 1, 1
- Lipopolysaccharide biosynthesis: 1, 1
- Sulfur metabolism: 1, 2